Transport, Outer Membrane Porin in Escherichia coli str. K-12 substr. MG1655 (part 2 of 2)
Subsystem of arg_ana (SBRG/MetPath), a genome-scale metabolic model of Escherichia coli str. K-12 substr. MG1655. It holds 270 reactions and 7 genes.

reaction | equation | compartment | EC | gene rule | PMID
Glycerol-3-phosphate transport via diffusion (extracellular to periplasm) | Glycerol 3-phosphate [extracellular space] <-> Glycerol 3-phosphate [periplasm] | several | - | phoE [b0241] or ompF [b0929] or ompN [b1377] or ompC [b2215] | -
D-glycerate transport via diffusion (extracellular to periplasm) | (R)-Glycerate [extracellular space] <-> (R)-Glycerate [periplasm] | several | - | phoE [b0241] or ompF [b0929] or ompN [b1377] or ompC [b2215] | -
Glycolate transport via diffusion (extracellular to periplasm) | Glycolate [extracellular space] <-> Glycolate [periplasm] | several | - | phoE [b0241] or ompF [b0929] or ompN [b1377] or ompC [b2215] | -
Glycerol transport via diffusion (extracellular to periplasm) | Glycerol [extracellular space] <-> Glycerol [periplasm] | several | - | phoE [b0241] or ompF [b0929] or ompN [b1377] or ompC [b2215] | -
Glycine transport via diffusion (extracellular to periplasm) | Glycine [extracellular space] <-> Glycine [periplasm] | several | - | phoE [b0241] or ompF [b0929] or ompN [b1377] or ompC [b2215] | -
GMP transport via diffusion (extracellular to periplasm) | GMP [extracellular space] <-> GMP [periplasm] | several | - | ompN [b1377] or ompC [b2215] or phoE [b0241] or ompF [b0929] | -
Guanosine transport via diffusion (extracellular to periplasm) | Guanosine [extracellular space] <-> Guanosine [periplasm] | several | - | phoE [b0241] or ompF [b0929] or ompN [b1377] or ompC [b2215] | -
Glutathione (ox) transport via diffusion (extracellular to periplasm) | Oxidized glutathione [extracellular space] <-> Oxidized glutathione [periplasm] | several | - | phoE [b0241] or ompF [b0929] or ompN [b1377] or ompC [b2215] | -
Glutathione transport via diffusion (extracellular to periplasm) | Reduced glutathione [extracellular space] <-> Reduced glutathione [periplasm] | several | - | phoE [b0241] or ompF [b0929] or ompN [b1377] or ompC [b2215] | -
GTP transport via diffusion (extracellular to periplasm) | GTP [extracellular space] <-> GTP [periplasm] | several | - | phoE [b0241] or ompF [b0929] or ompN [b1377] or ompC [b2215] | -
Hydrogen peroxide transport via diffusion (external) | Hydrogen peroxide [extracellular space] <-> Hydrogen peroxide [periplasm] | several | - | phoE [b0241] or ompF [b0929] or ompN [b1377] or ompC [b2215] | -
H2O transport via diffusion (extracellular to periplasm) | H2O [extracellular space] <-> H2O [periplasm] | several | - | ompA [b0957] or ompL [b3875] or ompC [b2215] or phoE [b0241] or ompG [b1319] or ompN [b1377] or ompF [b0929] (can also be spontaneous) | -
H2s transport via diffusion (extracellular to periplasm) | Hydrogen sulfide [extracellular space] <-> Hydrogen sulfide [periplasm] | several | - | phoE [b0241] or ompF [b0929] or ompN [b1377] or ompC [b2215] | -
Hydrogen transport via diffusion (extracellular to periplasm) | H2 [extracellular space] <-> H2 [periplasm] | several | - | phoE [b0241] or ompF [b0929] or ompN [b1377] or ompC [b2215] | -
3-hydroxycinnamic acid transport via diffusion (extracellular to periplasm) | 3-hydroxycinnamic acid [extracellular space] <-> 3-hydroxycinnamic acid [periplasm] | several | - | phoE [b0241] or ompF [b0929] or ompN [b1377] or ompC [b2215] | -
Mercury (Hg+2) transport via diffusion (extracellular to periplasm) | Hg2+ [extracellular space] <-> Hg2+ [periplasm] | several | - | phoE [b0241] or ompF [b0929] or ompN [b1377] or ompC [b2215] | -
L-histidine transport via diffusion (extracellular to periplasm) | L-Histidine [extracellular space] <-> L-Histidine [periplasm] | several | - | phoE [b0241] or ompF [b0929] or ompN [b1377] or ompC [b2215] | -
L-homoserine transport via diffusion (extracellular to periplasm) | L-Homoserine [extracellular space] <-> L-Homoserine [periplasm] | several | - | phoE [b0241] or ompF [b0929] or ompN [b1377] or ompC [b2215] | -
3-(3-hydroxyphenyl)propionate transport via diffusion (extracellular to periplasm) | 3-(3-hydroxy-phenyl)propionate [extracellular space] <-> 3-(3-hydroxy-phenyl)propionate [periplasm] | several | - | ompF [b0929] or ompN [b1377] or ompC [b2215] or phoE [b0241] | -
Hexanoate transport via diffusion (extracellular to periplasm) | Hexanoate (n-C6:0) [extracellular space] <-> Hexanoate (n-C6:0) [periplasm] | several | - | ompC [b2215] or phoE [b0241] or ompF [b0929] or ompN [b1377] | -
Hypoxanthine transport via diffusion (extracellular to periplasm) | Hypoxanthine [extracellular space] <-> Hypoxanthine [periplasm] | several | - | phoE [b0241] or ompF [b0929] or ompN [b1377] or ompC [b2215] | -
Proton transport via diffusion (extracellular to periplasm) | H+ [extracellular space] <-> H+ [periplasm] | several | - | ompF [b0929] or ompN [b1377] or ompC [b2215] or phoE [b0241] | -
L-idonate transport via diffusion (extracellular to periplasm) | L-Idonate [extracellular space] <-> L-Idonate [periplasm] | several | - | phoE [b0241] or ompF [b0929] or ompN [b1377] or ompC [b2215] | -
L-isoleucine transport via diffusion (extracellular to periplasm) | L-Isoleucine [extracellular space] <-> L-Isoleucine [periplasm] | several | - | phoE [b0241] or ompF [b0929] or ompN [b1377] or ompC [b2215] | -
IMP transport via diffusion (extracellular to periplasm) | IMP [extracellular space] <-> IMP [periplasm] | several | - | phoE [b0241] or ompF [b0929] or ompN [b1377] or ompC [b2215] | -
Indole transport via diffusion (extracellular to periplasm) | Indole [extracellular space] <-> Indole [periplasm] | several | - | phoE [b0241] or ompF [b0929] or ompN [b1377] or ompC [b2215] | -
Inositol transport via diffusion (extracellular to periplasm) | Myo-Inositol [extracellular space] <-> Myo-Inositol [periplasm] | several | - | phoE [b0241] or ompF [b0929] or ompN [b1377] or ompC [b2215] | -
Isethionate transport via diffusion (extracellular to periplasm) | Isethionic acid [extracellular space] <-> Isethionic acid [periplasm] | several | - | phoE [b0241] or ompF [b0929] or ompN [b1377] or ompC [b2215] | -
Potassium transport via diffusion (extracellular to periplasm) | Potassium [extracellular space] <-> Potassium [periplasm] | several | - | phoE [b0241] or ompF [b0929] or ompN [b1377] or ompC [b2215] | -
L-lactate transport via diffusion (extracellular to periplasm) | L-Lactate [extracellular space] <-> L-Lactate [periplasm] | several | - | ompF [b0929] or ompN [b1377] or ompC [b2215] or phoE [b0241] | -
L-alanyl-D-glutamate transport via diffusion (extracellular to periplasm) | L-alanine-D-glutamate [extracellular space] <-> L-alanine-D-glutamate [periplasm] | several | - | ompC [b2215] or ompN [b1377] or phoE [b0241] or ompF [b0929] | -
L-alanyl-L-glutamate transport via diffusion (extracellular to periplasm) | L-alanine-L-glutamate [extracellular space] <-> L-alanine-L-glutamate [periplasm] | several | - | ompC [b2215] or ompN [b1377] or phoE [b0241] or ompF [b0929] | -
Lactose transport via diffusion (extracellular to periplasm) | Lactose [extracellular space] <-> Lactose [periplasm] | several | - | phoE [b0241] or ompF [b0929] or ompN [b1377] or ompC [b2215] | -
L-leucine transport via diffusion (extracellular to periplasm) | L-Leucine [extracellular space] <-> L-Leucine [periplasm] | several | - | phoE [b0241] or ompF [b0929] or ompN [b1377] or ompC [b2215] | -
Lipoate transport via diffusion (extracellular to periplasm) | Lipoate [extracellular space] <-> Lipoate [periplasm] | several | - | ompN [b1377] or ompC [b2215] or ompF [b0929] or phoE [b0241] | -
L-lysine transport via diffusion (extracellular to periplasm) | L-Lysine [extracellular space] <-> L-Lysine [periplasm] | several | - | phoE [b0241] or ompF [b0929] or ompN [b1377] or ompC [b2215] | -
L-Lyxose transport via diffusion (extracellular to periplasm) | L-Lyxose [extracellular space] <-> L-Lyxose [periplasm] | several | - | phoE [b0241] or ompF [b0929] or ompN [b1377] or ompC [b2215] | -
D-Malate transport via diffusion (extracellular to periplasm) | D-Malate [extracellular space] <-> D-Malate [periplasm] | several | - | ompC [b2215] or ompN [b1377] or phoE [b0241] or ompF [b0929] | -
Malate transport via diffusion (extracellular to periplasm) | L-Malate [extracellular space] <-> L-Malate [periplasm] | several | - | phoE [b0241] or ompF [b0929] or ompN [b1377] or ompC [b2215] | -
Mannose 6-phosphate transport via diffusion (extracellular to periplasm) | D-Mannose 6-phosphate [extracellular space] <-> D-Mannose 6-phosphate [periplasm] | several | - | phoE [b0241] or ompF [b0929] or ompN [b1377] or ompC [b2215] | -
2-O-alpha-mannosyl-D-glycerate transport via diffusion (extracellular to periplasm) | 2(alpha-D-Mannosyl)-D-glycerate [extracellular space] <-> 2(alpha-D-Mannosyl)-D-glycerate [periplasm] | several | - | phoE [b0241] or ompF [b0929] or ompN [b1377] or ompC [b2215] | -
D-mannose transport via diffusion (extracellular to periplasm) | D-Mannose [extracellular space] <-> D-Mannose [periplasm] | several | - | phoE [b0241] or ompF [b0929] or ompN [b1377] or ompC [b2215] | -
Melibiose transport via diffusion (extracellular to periplasm) | Melibiose [extracellular space] <-> Melibiose [periplasm] | several | - | phoE [b0241] or ompF [b0929] or ompN [b1377] or ompC [b2215] | -
Methanol transport via diffusion (extracellular to periplasm) | Methanol [extracellular space] <-> Methanol [periplasm] | several | - | ompN [b1377] or ompF [b0929] or ompC [b2215] or phoE [b0241] | -
D-methionine transport via diffusion (extracellular to periplasm) | D-Methionine [extracellular space] <-> D-Methionine [periplasm] | several | - | phoE [b0241] or ompF [b0929] or ompN [b1377] or ompC [b2215] | -
L-methionine S-oxide diffusion (extracellular) | L-Methionine Sulfoxide [extracellular space] <-> L-Methionine Sulfoxide [periplasm] | several | - | phoE [b0241] or ompF [b0929] or ompN [b1377] or ompC [b2215] | -
L-methionine R-oxide diffusion (extracellular) | L-methionine-R-sulfoxide [extracellular space] <-> L-methionine-R-sulfoxide [periplasm] | several | - | phoE [b0241] or ompF [b0929] or ompN [b1377] or ompC [b2215] | -
L-methionine transport via diffusion (extracellular to periplasm) | L-Methionine [extracellular space] <-> L-Methionine [periplasm] | several | - | phoE [b0241] or ompF [b0929] or ompN [b1377] or ompC [b2215] | -
Magnesium (Mg+2) transport via diffusion (extracellular to periplasm) | Magnesium [extracellular space] <-> Magnesium [periplasm] | several | - | phoE [b0241] or ompF [b0929] or ompN [b1377] or ompC [b2215] | -
Minocycline transport via diffusion (extracellular to periplasm) | Minocycline [extracellular space] <-> Minocycline [periplasm] | several | - | ompN [b1377] or ompC [b2215] or ompF [b0929] or phoE [b0241] | -
S-methyl-L-methionine transport via diffusion (extracellular to periplasm) | S-Methyl-L-methionine [extracellular space] <-> S-Methyl-L-methionine [periplasm] | several | - | phoE [b0241] or ompF [b0929] or ompN [b1377] or ompC [b2215] | -
Mannitol transport via diffusion (extracellular to periplasm) | D-Mannitol [extracellular space] <-> D-Mannitol [periplasm] | several | - | phoE [b0241] or ompF [b0929] or ompN [b1377] or ompC [b2215] | -
Manganese (Mn+2) transport via diffusion (extracellular to periplasm) | Mn2+ [extracellular space] <-> Mn2+ [periplasm] | several | - | phoE [b0241] or ompF [b0929] or ompN [b1377] or ompC [b2215] | -
Molybdate transport via diffusion (extracellular to periplasm) | Molybdate [extracellular space] <-> Molybdate [periplasm] | several | - | phoE [b0241] or ompF [b0929] or ompN [b1377] or ompC [b2215] | -
Methanesulfonate transport via diffusion (extracellular to periplasm) | Methanesulfonate [extracellular space] <-> Methanesulfonate [periplasm] | several | - | phoE [b0241] or ompF [b0929] or ompN [b1377] or ompC [b2215] | -
Nitrious oxide transport via diffusion (extracellular to periplasm) | Nitrous oxide [extracellular space] <-> Nitrous oxide [periplasm] | several | - | phoE [b0241] or ompF [b0929] or ompN [b1377] or ompC [b2215] | -
Nicotinic acid transport via diffusion (extracellular to periplasm) | Nicotinate [extracellular space] <-> Nicotinate [periplasm] | several | - | phoE [b0241] or ompF [b0929] or ompN [b1377] or ompC [b2215] | -
Sodium transport via diffusion (extracellular to periplasm) | Sodium [extracellular space] <-> Sodium [periplasm] | several | - | phoE [b0241] or ompF [b0929] or ompN [b1377] or ompC [b2215] | -
Ammonia transport via diffusion (extracellular to periplasm) | Ammonium [extracellular space] <-> Ammonium [periplasm] | several | - | phoE [b0241] or ompF [b0929] or ompN [b1377] or ompC [b2215] | -
Nickel transport via diffusion (extracellular to periplasm) | Nickel [extracellular space] <-> Nickel [periplasm] | several | - | phoE [b0241] or ompF [b0929] or ompN [b1377] or ompC [b2215] | -
NMN transport via diffusion (extracellular to periplasm) | NMN [extracellular space] <-> NMN [periplasm] | several | - | phoE [b0241] or ompF [b0929] or ompN [b1377] or ompC [b2215] | -
Nitrite transport via diffusion (extracellular to periplasm) | Nitrite [extracellular space] <-> Nitrite [periplasm] | several | - | phoE [b0241] or ompF [b0929] or ompN [b1377] or ompC [b2215] | -
Nitrate transport via diffusion (extracellular to periplasm) | Nitrate [extracellular space] <-> Nitrate [periplasm] | several | - | ompN [b1377] or phoE [b0241] or ompF [b0929] or ompC [b2215] | -
Nitric oxide transport via diffusion (extracellular to periplasm) | Nitric oxide [extracellular space] <-> Nitric oxide [periplasm] | several | - | phoE [b0241] or ompF [b0929] or ompN [b1377] or ompC [b2215] | -
Superoxide anion transport via diffusion (extracellular to periplasm) | Superoxide anion [extracellular space] <-> Superoxide anion [periplasm] | several | - | ompN [b1377] or ompC [b2215] or phoE [b0241] or ompF [b0929] | -
Oxygen transport via diffusion (extracellular to periplasm) | O2 [extracellular space] <-> O2 [periplasm] | several | - | phoE [b0241] or ompF [b0929] or ompN [b1377] or ompC [b2215] | -
Octanoate transport via diffusion (extracellular to periplasm) | Octanoate (n-C8:0) [extracellular space] <-> Octanoate (n-C8:0) [periplasm] | several | - | phoE [b0241] or ompF [b0929] or ompN [b1377] or ompC [b2215] | -
Ornithine transport via diffusion (extracellular to periplasm) | Ornithine [extracellular space] <-> Ornithine [periplasm] | several | - | phoE [b0241] or ompF [b0929] or ompN [b1377] or ompC [b2215] | -
Orotate transport via diffusion (extracellular to periplasm) | Orotate [extracellular space] <-> Orotate [periplasm] | several | - | ompC [b2215] or ompN [b1377] or ompF [b0929] or phoE [b0241] | -
Phenethylacetaldehyde transport via diffusion (extracellular to periplasm) | Phenylacetaldehyde [extracellular space] <-> Phenylacetaldehyde [periplasm] | several | - | phoE [b0241] or ompF [b0929] or ompN [b1377] or ompC [b2215] | -
Phenethylamine transport via diffusion (extracellular to periplasm) | Phenethylamine [extracellular space] <-> Phenethylamine [periplasm] | several | - | phoE [b0241] or ompF [b0929] or ompN [b1377] or ompC [b2215] | -
L-phenylalanine transport via diffusion (extracellular to periplasm) | L-Phenylalanine [extracellular space] <-> L-Phenylalanine [periplasm] | several | - | phoE [b0241] or ompF [b0929] or ompN [b1377] or ompC [b2215] | -
Phosphate transport via diffusion (extracellular to periplasm) | Phosphate [extracellular space] <-> Phosphate [periplasm] | several | - | phoE [b0241] or ompF [b0929] or ompN [b1377] or ompC [b2215] | -
Pantothenate transport via diffusion (extracellular to periplasm) | (R)-Pantothenate [extracellular space] <-> (R)-Pantothenate [periplasm] | several | - | phoE [b0241] or ompF [b0929] or ompN [b1377] or ompC [b2215] | -
Propanal transport via diffusion (extracellular to periplasm) | Propanal [extracellular space] <-> Propanal [periplasm] | several | - | phoE [b0241] or ompF [b0929] or ompN [b1377] or ompC [b2215] | -
Propionate transport via diffusion | Propionate (n-C3:0) [extracellular space] <-> Propionate (n-C3:0) [periplasm] | several | - | ompN [b1377] or ompF [b0929] or ompC [b2215] or phoE [b0241] | -
3-phenylpropionate transport via diffusion (extracellular to periplasm) | Phenylpropanoate [extracellular space] <-> Phenylpropanoate [periplasm] | several | - | phoE [b0241] or ompF [b0929] or ompN [b1377] or ompC [b2215] | -
Phosphonate transport via diffusion (extracellular to periplasm) | Phosphonate [extracellular space] <-> Phosphonate [periplasm] | several | - | phoE [b0241] or ompF [b0929] or ompN [b1377] or ompC [b2215] | -
L-Prolinylglycine transport via diffusion (extracellular to periplasm) | L-Prolinylglycine [extracellular space] <-> L-Prolinylglycine [periplasm] | several | - | phoE [b0241] or ompF [b0929] or ompN [b1377] or ompC [b2215] | -
L-proline transport via diffusion (extracellular to periplasm) | L-Proline [extracellular space] <-> L-Proline [periplasm] | several | - | ompN [b1377] or ompC [b2215] or phoE [b0241] or ompF [b0929] | -
Psicoselysine transporter via diffusion (extracellular) | Psicoselysine [extracellular space] <-> Psicoselysine [periplasm] | several | - | ompC [b2215] or ompN [b1377] or phoE [b0241] or ompF [b0929] | -
Phospho-L-serine transport via diffusion (extracellular to periplasm) | O-Phospho-L-serine [extracellular space] <-> O-Phospho-L-serine [periplasm] | several | - | phoE [b0241] or ompF [b0929] or ompN [b1377] or ompC [b2215] | -
Putrescine transport via diffusion (extracellular to periplasm) | Putrescine [extracellular space] <-> Putrescine [periplasm] | several | - | phoE [b0241] or ompF [b0929] or ompN [b1377] or ompC [b2215] | -
Pyridoxamine transport via diffusion (extracellular) | Pyridoxamine [extracellular space] <-> Pyridoxamine [periplasm] | several | - | ompC [b2215] or ompF [b0929] or ompN [b1377] or phoE [b0241] | -
Pyridoxine transport via diffusion (extracellular) | Pyridoxine [extracellular space] <-> Pyridoxine [periplasm] | several | - | ompC [b2215] or ompF [b0929] or ompN [b1377] or phoE [b0241] | -
Pyridoxal transport via diffusion (extracellular) | Pyridoxal [extracellular space] <-> Pyridoxal [periplasm] | several | - | ompC [b2215] or ompF [b0929] or ompN [b1377] or phoE [b0241] | -
Pyruvate transport via diffusion (extracellular to periplasm) | Pyruvate [extracellular space] <-> Pyruvate [periplasm] | several | - | phoE [b0241] or ompF [b0929] or ompN [b1377] or ompC [b2215] | -
Quinate transport via diffusion (extracellular to periplasm) | Quinate [extracellular space] <-> Quinate [periplasm] | several | - | ompC [b2215] or ompN [b1377] or phoE [b0241] or ompF [b0929] | -
Ribose 5-phosphate transport via diffusion (extracellular to periplasm) | Alpha-D-Ribose 5-phosphate [extracellular space] <-> Alpha-D-Ribose 5-phosphate [periplasm] | several | - | phoE [b0241] or ompF [b0929] or ompN [b1377] or ompC [b2215] | -
Ribose transport via diffusion (extracellular to periplasm) | D-Ribose [extracellular space] <-> D-Ribose [periplasm] | several | - | phoE [b0241] or ompF [b0929] or ompN [b1377] or ompC [b2215] | -
L-rhamnose transport via diffusion (extracellular to periplasm) | L-Rhamnose [extracellular space] <-> L-Rhamnose [periplasm] | several | - | ompC [b2215] or phoE [b0241] or ompF [b0929] or ompN [b1377] | -
D-sorbitol transport via diffusion (extracellular to periplasm) | D-Sorbitol [extracellular space] <-> D-Sorbitol [periplasm] | several | - | phoE [b0241] or ompF [b0929] or ompN [b1377] or ompC [b2215] | -
Selenate transport via diffusion (extracellular to periplasm) | Selenate [extracellular space] <-> Selenate [periplasm] | several | - | ompN [b1377] or ompF [b0929] or ompC [b2215] or phoE [b0241] | -
L-serine transport via diffusion (extracellular to periplasm) | L-Serine [extracellular space] <-> L-Serine [periplasm] | several | - | phoE [b0241] or ompF [b0929] or ompN [b1377] or ompC [b2215] | -
Shikimate transport via diffusion (extracellular to periplasm) | Shikimate [extracellular space] <-> Shikimate [periplasm] | several | - | phoE [b0241] or ompF [b0929] or ompN [b1377] or ompC [b2215] | -
Selenite transport via diffusion (extracellular to periplasm) | Selenite [extracellular space] <-> Selenite [periplasm] | several | - | ompN [b1377] or ompF [b0929] or ompC [b2215] or phoE [b0241] | -
SO2 transport via diffusion (extracellular to periplasm) | Sulfur dioxide [extracellular space] <-> Sulfur dioxide [periplasm] | several | - | phoE [b0241] or ompF [b0929] or ompN [b1377] or ompC [b2215] | -
Sulfite transport via diffusion (extracellular to periplasm) | Sulfite [extracellular space] <-> Sulfite [periplasm] | several | - | phoE [b0241] or ompF [b0929] or ompN [b1377] or ompC [b2215] | -
Sulfate transport via diffusion (extracellular to periplasm) | Sulfate [extracellular space] <-> Sulfate [periplasm] | several | - | phoE [b0241] or ompF [b0929] or ompN [b1377] or ompC [b2215] | -
Spermidine transport via diffusion (extracellular to periplasm) | Spermidine [extracellular space] <-> Spermidine [periplasm] | several | - | phoE [b0241] or ompF [b0929] or ompN [b1377] or ompC [b2215] | -
Succinate transport via diffusion (extracellular to periplasm) | Succinate [extracellular space] <-> Succinate [periplasm] | several | - | phoE [b0241] or ompF [b0929] or ompN [b1377] or ompC [b2215] | -
Sucrose transport transport via diffusion (extracellular to periplasm) | Sucrose [extracellular space] <-> Sucrose [periplasm] | several | - | phoE [b0241] or ompF [b0929] or ompN [b1377] or ompC [b2215] | -
Sulfoaceate transport via diffusion (extracellular to periplasm) | Sulfoacetate [extracellular space] <-> Sulfoacetate [periplasm] | several | - | ompN [b1377] or ompC [b2215] or phoE [b0241] or ompF [b0929] | -
D-tartrate transport via diffusion (extracellular to periplasm) | D-tartrate [extracellular space] <-> D-tartrate [periplasm] | several | - | ompN [b1377] or ompC [b2215] or phoE [b0241] or ompF [b0929] | -
Tartrate transport via diffusion (extracellular to periplasm) | L-tartrate [extracellular space] <-> L-tartrate [periplasm] | several | - | phoE [b0241] or ompF [b0929] or ompN [b1377] or ompC [b2215] | -
Taurine transport via diffusion (extracellular to periplasm) | Taurine [extracellular space] <-> Taurine [periplasm] | several | - | phoE [b0241] or ompF [b0929] or ompN [b1377] or ompC [b2215] | -
Thiocyanate transport via diffusion (extracellular to periplasm) | Thiocyanate [extracellular space] <-> Thiocyanate [periplasm] | several | - | phoE [b0241] or ompF [b0929] or ompN [b1377] or ompC [b2215] | -
Thymidine transport via diffusion (extracellular to periplasm) | Thymidine [extracellular space] <-> Thymidine [periplasm] | several | - | phoE [b0241] or ompF [b0929] or ompN [b1377] or ompC [b2215] | -
Thiamine transport via diffusion (extracellular to periplasm) | Thiamin [extracellular space] <-> Thiamin [periplasm] | several | - | phoE [b0241] or ompF [b0929] or ompN [b1377] or ompC [b2215] | -
Phospho-L-threonine transport via diffusion (extracellular to periplasm) | L-Threonine O-3-phosphate [extracellular space] <-> L-Threonine O-3-phosphate [periplasm] | several | - | phoE [b0241] or ompF [b0929] or ompN [b1377] or ompC [b2215] | -
L-threonine transport via diffusion (extracellular to periplasm) | L-Threonine [extracellular space] <-> L-Threonine [periplasm] | several | - | phoE [b0241] or ompF [b0929] or ompN [b1377] or ompC [b2215] | -
Thymine transport via diffusion (extracellular to periplasm) | Thymine [extracellular space] <-> Thymine [periplasm] | several | - | ompF [b0929] or ompN [b1377] or ompC [b2215] or phoE [b0241] | -
Trimethylamine N-oxide transport via diffusion (extracellular to periplasm) | Trimethylamine N-oxide [extracellular space] <-> Trimethylamine N-oxide [periplasm] | several | - | phoE [b0241] or ompF [b0929] or ompN [b1377] or ompC [b2215] | -
Trimethylamine transport via diffusion (extracellular to periplasm) | Trimethylamine [extracellular space] <-> Trimethylamine [periplasm] | several | - | phoE [b0241] or ompF [b0929] or ompN [b1377] or ompC [b2215] | -
Trehalose transport via diffusion (extracellular to periplasm) | Trehalose [extracellular space] <-> Trehalose [periplasm] | several | - | phoE [b0241] or ompF [b0929] or ompN [b1377] or ompC [b2215] | -
L-tryptophan transport via diffusion (extracellular to periplasm) | L-Tryptophan [extracellular space] <-> L-Tryptophan [periplasm] | several | - | phoE [b0241] or ompF [b0929] or ompN [b1377] or ompC [b2215] | -
Thiosulfate transport via diffusion (extracellular to periplasm) | Thiosulfate [extracellular space] <-> Thiosulfate [periplasm] | several | - | phoE [b0241] or ompF [b0929] or ompN [b1377] or ompC [b2215] | -
Tetracycline transport via diffusion (extracellular to periplasm) | Tetracycline [extracellular space] <-> Tetracycline [periplasm] | several | - | ompN [b1377] or ompC [b2215] or ompF [b0929] or phoE [b0241] | -
Tungstate transport via diffusion (extracellular to periplasm) | Tungstate [extracellular space] <-> Tungstate [periplasm] | several | - | ompC [b2215] or ompN [b1377] or phoE [b0241] or ompF [b0929] | -
Tyramine transport via diffusion (extracellular to periplasm) | Tyramine [extracellular space] <-> Tyramine [periplasm] | several | - | phoE [b0241] or ompF [b0929] or ompN [b1377] or ompC [b2215] | -
Phopho-L-tyrosine transport via diffusion (extracellular to periplasm) | Phosphotyrosine [extracellular space] <-> Phosphotyrosine [periplasm] | several | - | ompC [b2215] or phoE [b0241] or ompF [b0929] or ompN [b1377] | -
L-tyrosine transport via diffusion (extracellular to periplasm) | L-Tyrosine [extracellular space] <-> L-Tyrosine [periplasm] | several | - | phoE [b0241] or ompF [b0929] or ompN [b1377] or ompC [b2215] | -
UDP-N-acetyl-D-glucosamine transport via diffusion (extracellular to periplasm) | UDP-N-acetyl-D-glucosamine [extracellular space] <-> UDP-N-acetyl-D-glucosamine [periplasm] | several | - | phoE [b0241] or ompF [b0929] or ompN [b1377] or ompC [b2215] | -
UDP-N-acetyl-D-galactosamine transport via diffusion (extracellular to periplasm) | UDP-N-acetyl-D-galactosamine [extracellular space] <-> UDP-N-acetyl-D-galactosamine [periplasm] | several | - | phoE [b0241] or ompF [b0929] or ompN [b1377] or ompC [b2215] | -
UDPgalactose transport via diffusion (extracellular to periplasm) | UDPgalactose [extracellular space] <-> UDPgalactose [periplasm] | several | - | phoE [b0241] or ompF [b0929] or ompN [b1377] or ompC [b2215] | -
UDP-D-glucuronate transport via diffusion (extracellular to periplasm) | UDP-D-glucuronate [extracellular space] <-> UDP-D-glucuronate [periplasm] | several | - | phoE [b0241] or ompF [b0929] or ompN [b1377] or ompC [b2215] | -
UDPglucose transport via diffusion (extracellular to periplasm) | UDPglucose [extracellular space] <-> UDPglucose [periplasm] | several | - | phoE [b0241] or ompF [b0929] or ompN [b1377] or ompC [b2215] | -
UMP transport via diffusion (extracellular to periplasm) | UMP [extracellular space] <-> UMP [periplasm] | several | - | ompF [b0929] or ompN [b1377] or ompC [b2215] or phoE [b0241] | -
Uracil transport via diffusion (extracellular to periplasm) | Uracil [extracellular space] <-> Uracil [periplasm] | several | - | phoE [b0241] or ompF [b0929] or ompN [b1377] or ompC [b2215] | -
Urea transport via diffusion (extracellular to periplasm) | Urea [extracellular space] <-> Urea [periplasm] | several | - | phoE [b0241] or ompF [b0929] or ompN [b1377] or ompC [b2215] | -
L-valine transport via diffusion (extracellular to periplasm) | L-Valine [extracellular space] <-> L-Valine [periplasm] | several | - | phoE [b0241] or ompF [b0929] or ompN [b1377] or ompC [b2215] | -
Xanthine transport via diffusion (extracellular to periplasm) | Xanthine [extracellular space] <-> Xanthine [periplasm] | several | - | phoE [b0241] or ompF [b0929] or ompN [b1377] or ompC [b2215] | -
XMP transport via diffusion (extracellular to periplasm) | Xanthosine 5'-phosphate [extracellular space] <-> Xanthosine 5'-phosphate [periplasm] | several | - | phoE [b0241] or ompF [b0929] or ompN [b1377] or ompC [b2215] | -
Xanthosine transport via diffusion (extracellular to periplasm) | Xanthosine [extracellular space] <-> Xanthosine [periplasm] | several | - | phoE [b0241] or ompF [b0929] or ompN [b1377] or ompC [b2215] | -
L-xylulose transport via diffusion (extracellular to periplasm) | L-Xylulose [extracellular space] <-> L-Xylulose [periplasm] | several | - | phoE [b0241] or ompF [b0929] or ompN [b1377] or ompC [b2215] | -
D-xylose transport via diffusion (extracellular to periplasm) | D-Xylose [extracellular space] <-> D-Xylose [periplasm] | several | - | phoE [b0241] or ompF [b0929] or ompN [b1377] or ompC [b2215] | -
Zinc (Zn+2) transport via diffusion (extracellular to periplasm) | Zinc [extracellular space] <-> Zinc [periplasm] | several | - | phoE [b0241] or ompF [b0929] or ompN [b1377] or ompC [b2215] | -